One subsystem of Roseibacterium-elongatum (paromita98/RECONSTRUCTION-OF-GENOME-SCALE-METABOLIC-MODEL), a genome-scale metabolic model of Roseicyclus elongatus: 4 reactions.

reaction | equation | compartment | EC | gene rule | PMID
3beta-hydroxycholanate 3-dehydrogenase (NAD+) forming isoLCA | NAD + Isolithocholate <-> H+ + NADH + 3-Oxo-5beta-cholanate | cytosol | 1.1.1.391 | - | -
3beta-hydroxycholanate 3-dehydrogenase (NADP+) forming isoLCA | NADP + Isolithocholate <-> H+ + NADPH + 3-Oxo-5beta-cholanate | cytosol | 1.1.1.393 | - | -
3beta-hydroxycholanate 3-dehydrogenase (NAD+) forming isoDCA | NAD + 3beta,12alpha-dihydroxy-5beta-cholan-24-oate <-> H+ + NADH + (5beta,12alpha)-12-hydroxy-3-oxocholan-24-oate | cytosol | - | - | -
3beta-hydroxycholanate 3-dehydrogenase (NADP+) forming isoDCA | NADP + 3beta,12alpha-dihydroxy-5beta-cholan-24-oate <-> H+ + NADPH + (5beta,12alpha)-12-hydroxy-3-oxocholan-24-oate | cytosol | 1.1.1.393 | - | -

Subsystem: brassinolide biosynthesis I